Methionine Metabolism in Achromobacter xylosoxidans
Subsystem of Achromobacter xylosoxidans GCA_027529585.1 (cristalzucsd/Achromobacter_xylosoxidans), a genome-scale metabolic model of Achromobacter xylosoxidans. It holds 18 reactions and 21 genes.
The model file names no subsystems; reactions are grouped by the subsystem or pathway that their identifiers have in BiGG, VMH, KEGG or MetaCyc, so a group may be only a fragment of its pathway.

reaction | equation | compartment | EC | gene rule | PMID
Homoserine O-succinyltransferase | L-Homoserine + Succinyl-CoA => O-Succinyl-L-homoserine + CoA | cytoplasm | 2.3.1.46 | - | -
O-succinylhomoserine lyase (L-cysteine) | L-Cysteine + O-Succinyl-L-homoserine => H+ + L-Cystathionine + Succinate | cytoplasm | 2.5.1.48 | G_MCZ8386348__46__1 [MCZ8386348.1] | -
Cystathionine b-lyase | L-Cystathionine + H2O => Ammonium + Pyruvate + L-Homocysteine | cytoplasm | 4.4.1.8 | G_MCZ8383314__46__1 [MCZ8383314.1] or G_MCZ8383615__46__1 [MCZ8383615.1] or G_MCZ8383773__46__1 [MCZ8383773.1] or G_MCZ8383149__46__1 [MCZ8383149.1] | -
Methionine synthase | 5-Methyltetrahydrofolate + L-Homocysteine => H+ + L-Methionine + 5,6,7,8-Tetrahydrofolate | cytoplasm | 2.1.1.13 | G_MCZ8385811__46__1 [MCZ8385811.1] or G_MCZ8384221__46__1 [MCZ8384221.1] or G_MCZ8385572__46__1 [MCZ8385572.1] or G_MCZ8384862__46__1 [MCZ8384862.1] | -
Methionine adenosyltransferase | L-Methionine + ATP + H2O => Phosphate + S-Adenosyl-L-methionine + Diphosphate | cytoplasm | 2.5.1.6 | G_MCZ8382964__46__1 [MCZ8382964.1] | -
Homocysteine S-methyltransferase | S-Adenosyl-L-methionine + L-Homocysteine => H+ + L-Methionine + S-Adenosyl-L-homocysteine | cytoplasm | 2.1.1.10 | G_MCZ8385121__46__1 [MCZ8385121.1] | -
S-adenosylhomocysteine nucleosidase | S-Adenosyl-L-homocysteine + H2O => S-Ribosyl-L-homocysteine + Adenine | cytoplasm | 3.2.2.9 | - | -
S-ribosylhomocysteine cleavage enzyme | S-Ribosyl-L-homocysteine => 4,5-dihydroxy-2,3-pentanedione + L-Homocysteine | cytoplasm | 4.4.1.21 | - | -
Autoinducer-2 kinase | 4,5-dihydroxy-2,3-pentanedione + ATP => H+ + ADP + (4S)-4-hydroxy-5-phosphonooxypentane-2,3-dione | cytoplasm | - | G_MCZ8387920__46__1 [MCZ8387920.1] | -
Phospho-AI-2 isomerase | (4S)-4-hydroxy-5-phosphonooxypentane-2,3-dione => 3-hydroxy-5-phosphonooxypentane-2,4-dione | cytoplasm | - | - | -
3-hydroxy-2,4-pentadione 5-phosphate thiolase | 3-hydroxy-5-phosphonooxypentane-2,4-dione + CoA => Dihydroxyacetone phosphate + Acetyl-CoA | cytoplasm | - | - | -
L-amino acid N-acyltransferase | Acetyl-CoA + L-Methionine <=> H+ + N-Acetylmethionine + CoA | cytoplasm | - | G_MCZ8386540__46__1 [MCZ8386540.1] | -
4,5-dihydroxy-2,3-pentanedione cyclization (spontaneous) | 4,5-dihydroxy-2,3-pentanedione => (2R,4S)-2-methyl-2,4-dihydroxydihydrofuran-3-one | cytoplasm | - | none (spontaneous) | -
(2R,4S)-2-methyl-2,3,3,4-tetrahydroxytetrahydrofuran synthesis (spontaneous) | (2R,4S)-2-methyl-2,4-dihydroxydihydrofuran-3-one + H2O => (2R,4S)-2-methyl-2,3,3,4-tetrahydroxytetrahydrofuran | cytoplasm | - | none (spontaneous) | -
Methionine oxidation 2 (spontaneous) | L-Methionine + Hydrogen peroxide => H2O + L-methionine-R-sulfoxide | cytoplasm | - | G_MCZ8386882__46__1 [MCZ8386882.1] or G_MCZ8385806__46__1 [MCZ8385806.1] | -
L-methionine-R-sulfoxide reductase | Reduced thioredoxin + L-methionine-R-sulfoxide => L-Methionine + Oxidized thioredoxin + H2O | cytoplasm | 1.8.4.14 | G_MCZ8386305__46__1 [MCZ8386305.1] or G_MCZ8387091__46__1 [MCZ8387091.1] or G_MCZ8385212__46__1 [MCZ8385212.1] or (G_MCZ8386305__46__1 [MCZ8386305.1] and G_MCZ8387091__46__1 [MCZ8387091.1]) or G_MCZ8386889__46__1 [MCZ8386889.1] or G_MCZ8383596__46__1 [MCZ8383596.1] | -
Methionine oxidation (spontaneous) | L-Methionine + Hydrogen peroxide => H2O + L-Methionine Sulfoxide | cytoplasm | - | G_MCZ8387722__46__1 [MCZ8387722.1] | -
L-methionine-S-oxide reductase | Reduced thioredoxin + L-Methionine Sulfoxide => L-Methionine + Oxidized thioredoxin + H2O | cytoplasm | 1.8.4.14, 1.8.4.13 | G_MCZ8386305__46__1 [MCZ8386305.1] or G_MCZ8387091__46__1 [MCZ8387091.1] or G_MCZ8385212__46__1 [MCZ8385212.1] or (G_MCZ8386305__46__1 [MCZ8386305.1] and G_MCZ8387091__46__1 [MCZ8387091.1]) or G_MCZ8386889__46__1 [MCZ8386889.1] or G_MCZ8383596__46__1 [MCZ8383596.1] | -